Transport, extracellular in an organism or community that the file does not name
Subsystem of E3M17 (sirno/niche_expansion_data), a genome-scale metabolic model of an organism or community that the file does not name. It holds 36 reactions and 18 genes.
The model file names no subsystems; reactions are grouped by the subsystem or pathway that their identifiers have in BiGG, VMH, KEGG or MetaCyc, so a group may be only a fragment of its pathway.

reaction | equation | compartment | EC | gene rule | PMID
ACALDt: Acetaldehyde reversible transport | Acetaldehyde [extracellular space] <=> Acetaldehyde [cytosol] | several | - | none (spontaneous) | -
ACMANApts: N-acetyl-D-mannosamine transport via PTS | Phosphoenolpyruvate [cytosol] + N-Acetyl-D-mannosamine [extracellular space] => N-Acetyl-D-mannosamine 6-phosphate [cytosol] + Pyruvate [cytosol] | several | - | SEED_fig_6666666_289144_peg_1094 and SEED_fig_6666666_289144_peg_3511 | -
ALAt4: Alanine-Sodium symporter | L-Alanine [extracellular space] + Sodium [extracellular space] => L-Alanine [cytosol] + Sodium [cytosol] | several | - | SEED_fig_6666666_289144_peg_1416 | -
ARAB_Dt: D arabinose reversible transport | D Arabinose [extracellular space] <=> D Arabinose [cytosol] | several | - | - | -
ASPt2_2: Aspartate transport via proton symport (2 H) | L-Aspartate [extracellular space] + 2 H+ [extracellular space] => L-Aspartate [cytosol] + 2 H+ [cytosol] | several | - | SEED_fig_6666666_289144_peg_814 | -
BZt: Benzoate transport (diffusion) | Benzoate [extracellular space] <=> Benzoate [cytosol] | several | - | none (spontaneous) | -
CADVt: Lysine/Cadaverine antiporter | 1,5-Diaminopentane [cytosol] + H+ [extracellular space] + L-Lysine [extracellular space] => H+ [cytosol] + L-Lysine [cytosol] + 1,5-Diaminopentane [extracellular space] | several | - | - | -
CHLt2: Choline transport via proton symport | Choline [extracellular space] + H+ [extracellular space] <=> Choline [cytosol] + H+ [cytosol] | several | - | - | -
CO2t: CO2 transporter via diffusion | CO2 [extracellular space] <=> CO2 [cytosol] | several | - | none (spontaneous) | -
D_LACt2: D lactate transport via proton symport | H+ [extracellular space] + D-Lactate [extracellular space] <=> H+ [cytosol] + D-Lactate [cytosol] | several | - | SEED_fig_6666666_289144_peg_3868 | -
DRIBabc: Deoxyribose transport via ABC system | ATP [cytosol] + H2O [cytosol] + Deoxyribose [extracellular space] => ADP [cytosol] + H+ [cytosol] + Phosphate [cytosol] + Deoxyribose [cytosol] | several | - | SEED_fig_6666666_289144_peg_2967 | -
ETHAt: Ethanolamine transport via diffusion  extracellular | Ethanolamine [extracellular space] <=> Ethanolamine [cytosol] | several | - | - | -
FRUpts2: Fructose transport via PEP:Pyr PTS (f6p generating) | Phosphoenolpyruvate [cytosol] + D-Fructose [extracellular space] => D-Fructose 6-phosphate [cytosol] + Pyruvate [cytosol] | several | - | SEED_fig_6666666_289144_peg_1094 and SEED_fig_6666666_289144_peg_3511 | -
FUCt: L-fucose transport via proton symport | L-Fucose [extracellular space] + H+ [extracellular space] <=> L-Fucose [cytosol] + H+ [cytosol] | several | - | SEED_fig_6666666_289144_peg_4262 | -
FUMt2_2: Fumarate transport via proton symport (2 H) | Fumarate [extracellular space] + 2 H+ [extracellular space] => Fumarate [cytosol] + 2 H+ [cytosol] | several | - | SEED_fig_6666666_289144_peg_814 | -
GLCt2: D-glucose transport in via proton symport | D-Glucose [extracellular space] + H+ [extracellular space] => D-Glucose [cytosol] + H+ [cytosol] | several | - | SEED_fig_6666666_289144_peg_2727 or SEED_fig_6666666_289144_peg_3630 | -
GLYCLTt2r: Glycolate transport via proton symport, reversible | Glycolate [extracellular space] + H+ [extracellular space] <=> Glycolate [cytosol] + H+ [cytosol] | several | - | SEED_fig_6666666_289144_peg_3868 | -
H2Ot: H2O transport via diffusion | H2O [extracellular space] <=> H2O [cytosol] | several | - | none (spontaneous) | -
H2St | Hydrogen sulfide [extracellular space] <=> Hydrogen sulfide [cytosol] | several | - | none (spontaneous) | -
IDONt2r: L-idonate transport via proton symport, reversible | H+ [extracellular space] + L-Idonate [extracellular space] <=> H+ [cytosol] + L-Idonate [cytosol] | several | 3.6.3 | SEED_fig_6666666_289144_peg_3823 | -
Kt2r: Potassium reversible transport  via proton symport | H+ [extracellular space] + Potassium [extracellular space] => H+ [cytosol] + Potassium [cytosol] | several | - | SEED_fig_6666666_289144_peg_53 | -
LCTSt: Lactose transport via proton symport | H+ [extracellular space] + Lactose [extracellular space] <=> H+ [cytosol] + Lactose [cytosol] | several | - | - | -
L_LACt2r: L lactate reversible transport via proton symport | H+ [extracellular space] + L-Lactate [extracellular space] <=> H+ [cytosol] + L-Lactate [cytosol] | several | - | SEED_fig_6666666_289144_peg_3868 | -
MALt2_2: Malate transport via proton symport (2 H) | 2 H+ [extracellular space] + L-Malate [extracellular space] => 2 H+ [cytosol] + L-Malate [cytosol] | several | - | SEED_fig_6666666_289144_peg_814 | -
NAt3_1: Sodium proton antiporter  HNA is 11 | Sodium [cytosol] + H+ [extracellular space] => H+ [cytosol] + Sodium [extracellular space] | several | - | SEED_fig_6666666_289144_peg_1530 | -
NAt3_15: Sodium proton antiporter (H:NA is 1.5) | 2 Sodium [cytosol] + 3 H+ [extracellular space] => 3 H+ [cytosol] + 2 Sodium [extracellular space] | several | - | SEED_fig_6666666_289144_peg_3947 | -
NH4t: Ammonia reversible transport | Ammonium [extracellular space] <=> Ammonium [cytosol] | several | - | SEED_fig_6666666_289144_peg_277 (can also be spontaneous) | -
NOt: NO transport (diffusion) | Nitric oxide [extracellular space] <=> Nitric oxide [cytosol] | several | - | - | -
O2t: O2 transport  diffusion | O2 [extracellular space] <=> O2 [cytosol] | several | - | none (spontaneous) | -
PIt2r: Phosphate reversible transport via symport | H+ [extracellular space] + Phosphate [extracellular space] <=> H+ [cytosol] + Phosphate [cytosol] | several | - | SEED_fig_6666666_289144_peg_1161 or SEED_fig_6666666_289144_peg_2529 | -
PROt2r: L proline reversible transport via proton symport | H+ [extracellular space] + L-Proline [extracellular space] <=> H+ [cytosol] + L-Proline [cytosol] | several | - | SEED_fig_6666666_289144_peg_1693 | -
PROt4: Na+/Proline-L symporter | Sodium [extracellular space] + L-Proline [extracellular space] => Sodium [cytosol] + L-Proline [cytosol] | several | - | SEED_fig_6666666_289144_peg_1693 | -
SPMDt3: Spermidine transport out via proton antiport | Spermidine [cytosol] + H+ [extracellular space] => H+ [cytosol] + Spermidine [extracellular space] | several | - | SEED_fig_6666666_289144_peg_3153 | -
SUCCt2_2: Succinate transport via proton symport (2 H) | 2 H+ [extracellular space] + Succinate [extracellular space] => 2 H+ [cytosol] + Succinate [cytosol] | several | - | SEED_fig_6666666_289144_peg_814 | -
SUCCt2r: Succinate transport via proton symport | H+ [extracellular space] + Succinate [extracellular space] <=> H+ [cytosol] + Succinate [cytosol] | several | - | SEED_fig_6666666_289144_peg_814 | -
XTSNt2: Xanthosine transport in via proton symport | H+ [extracellular space] + Xanthosine [extracellular space] <=> H+ [cytosol] + Xanthosine [cytosol] | several | - | - | -